AGORA2 Actinobacillus pleuropneumoniae serovar 6 str Femo: Phenylalanine metabolism
Organism: Actinobacillus pleuropneumoniae serovar 6 str Femo
13 reactions and 19 genes.

- D-Erythrose 4-phosphate + Water + Phosphoenolpyruvate => 2-Dehydro-3-deoxy-D-arabino-heptonate 7-phosphate + hydrogenphosphate in the cytosol. 3-deoxy-D-arabino-heptulosonate 7-phosphate synthetase (EC 4.1.2.15), encoded by unknown genes and (APP6_RS06635 or APP6_RS00975).
- 2-Dehydro-3-deoxy-D-arabino-heptonate 7-phosphate => 3-Dehydroquinate + hydrogenphosphate in the cytosol. 3-dehydroquinate synthase (EC 4.2.3.4), encoded by APP6_RS06595 or aroB.
- 3-Dehydroquinate => 3-Dehydroshikimate + Water in the cytosol. 3-dehydroquinate dehydratase, irreversible (EC 4.2.1.10), encoded by APP6_RS01225 or aroQ.
- 3-Dehydroshikimate + proton + Nicotinamide adenine dinucleotide phosphate - reduced <=> Nicotinamide adenine dinucleotide phosphate + Shikimate in the cytosol. shikimate dehydrogenase (EC 1.1.1.25), encoded by APP6_RS03305 or WP_005601621.1.
- ATP + Shikimate => ADP + proton + Shikimate 5-phosphate in the cytosol. shikimate kinase (EC 2.7.1.71), encoded by 754256.7.248_1.peg.
- Phosphoenolpyruvate + Shikimate 5-phosphate <=> 5-O-(1-Carboxyvinyl)-3-phosphoshikimate + hydrogenphosphate in the cytosol. 3-phosphoshikimate 1-carboxyvinyltransferase (EC 2.5.1.19), encoded by 754256.7.777_6.peg.
- 5-O-(1-Carboxyvinyl)-3-phosphoshikimate => chorismate + hydrogenphosphate in the cytosol. chorismate synthase (EC 4.2.3.5), encoded by 754256.7.826_9.peg.
- chorismate => Prephenate in the cytosol. chorismate mutase (EC 5.4.99.5), encoded by 754256.7.1183_10_13.peg or 754256.7.238_10_23.peg.
- L-Arogenate + Oxaloacetate <=> L-aspartate + Prephenate in the cytosol. L-arogenate:2-oxoglutarate aminotransferase (EC 2.6.1.57), encoded by 754256.7.20_20.peg or 754256.7.734_21.peg or 754256.7.778_17_20.peg or 754256.7.778_17_20.peg.
- proton + Prephenate => Carbon dioxide + Water + keto-phenylpyruvate in the cytosol. prephenate dehydratase (EC 4.2.1.51), encoded by 754256.7.1183_10_13.peg.
- 2-Oxoglutarate + L-phenylalanine <=> L-glutamate + keto-phenylpyruvate in the cytosol. Phenylalanine Transaminase (EC 2.6.1.1, 2.6.1.42, 2.6.1.5, 2.6.1.57, 2.6.1.58, 2.6.1.9), encoded by 754256.7.20_20.peg or 754256.7.734_21.peg or 754256.7.778_17_20.peg or 754256.7.778_17_20.peg.
- 2 L-dopa + 2 2-Oxoglutarate <=> 2 3-(4-hydroxyphenyl)pyruvate + 2 L-glutamate + O2 in the cytosol. 3,4-Dihydroxy-L-phenylalanine:2-oxoglutarate aminotransferase, encoded by WP_005607597.1.
- proton + L-phenylalanine => Carbon dioxide + 2-phenylethanamine in the cytosol. L-Phenylalanine Carboxy-Lyase (EC 4.1.1.28, 4.1.1.53), encoded by WP_005619892.1 or APP6_RS00065.